One subsystem of SRR9220210.asm1 (Gibbons-Lab/2021_microbiome_course_data), a genome-scale metabolic model of an organism or community that the file does not name: 198 reactions and 128 genes (part 1 of 2).
The model file names no subsystems; reactions are grouped by the subsystem or pathway that their identifiers have in BiGG, VMH, KEGG or MetaCyc, so a group may be only a fragment of its pathway.

1. 1,2 diacylglycerol transport via flipping (periplasm to cytoplasm, n-C12:0)
   1,2-Diacyl-sn-glycerol (didodecanoyl, n-C12:0) [periplasm] => 1,2-Diacyl-sn-glycerol (didodecanoyl, n-C12:0) [cytosol]
   MetaNetX MNXR94675

2. 1,2 diacylglycerol transport via flipping (periplasm to cytoplasm, n-C14:0)
   1,2-Diacyl-sn-glycerol (ditetradecanoyl, n-C14:0) [periplasm] => 1,2-Diacyl-sn-glycerol (ditetradecanoyl, n-C14:0) [cytosol]
   MetaNetX MNXR94676

3. 1,2 diacylglycerol transport via flipping (periplasm to cytoplasm, n-C14:1)
   1,2-Diacyl-sn-glycerol (ditetradec-7-enoyl, n-C14:1) [periplasm] => 1,2-Diacyl-sn-glycerol (ditetradec-7-enoyl, n-C14:1) [cytosol]
   MetaNetX MNXR94677

4. 1,2 diacylglycerol transport via flipping (periplasm to cytoplasm, n-C16:0)
   1,2-Diacyl-sn-glycerol (dihexadecanoyl, n-C16:0) [periplasm] => 1,2-Diacyl-sn-glycerol (dihexadecanoyl, n-C16:0) [cytosol]
   MetaNetX MNXR94678

5. 1,2 diacylglycerol transport via flipping (periplasm to cytoplasm, n-C16:1)
   1,2-Diacyl-sn-glycerol (dihexadec-9-enoyl, n-C16:1) [periplasm] => 1,2-Diacyl-sn-glycerol (dihexadec-9-enoyl, n-C16:1) [cytosol]
   MetaNetX MNXR94679

6. 1,2 diacylglycerol transport via flipping (periplasm to cytoplasm, n-C18:0)
   1,2-Diacyl-sn-glycerol (dioctadecanoyl, n-C18:0) [periplasm] => 1,2-Diacyl-sn-glycerol (dioctadecanoyl, n-C18:0) [cytosol]
   MetaNetX MNXR94680

7. 1,2 diacylglycerol transport via flipping (periplasm to cytoplasm, n-C18:1)
   1,2-Diacyl-sn-glycerol (dioctadec-11-enoyl, n-C18:1) [periplasm] => 1,2-Diacyl-sn-glycerol (dioctadec-11-enoyl, n-C18:1) [cytosol]
   MetaNetX MNXR94681

8. (R)-Propane-1,2-diol facilitated transport (periplasm)
   (R)-Propane-1,2-diol [periplasm] <=> (R)-Propane-1,2-diol [cytosol]
   Genes: k141_213_6
   MetaNetX MNXR94683

9. (S)-Propane-1,2-diol facilitated transport (periplasm)
   (S)-Propane-1,2-diol [periplasm] <=> (S)-Propane-1,2-diol [cytosol]
   Genes: k141_213_6
   MetaNetX MNXR94684

10. 2 5 diketo D gluconate transport via proton symport  reversible  periplasm
   2,5-diketo-D-gluconate [periplasm] + H+ [periplasm] => 2,5-diketo-D-gluconate [cytosol] + H+ [cytosol]

11. 2-Acyl-sn-glycero-3-phosphatidate (n-C14:1) transporter via facilitated diffusion (periplasm)
   2-tetradec-7-enoyl-sn-glycerol 3-phosphate [periplasm] => 2-tetradec-7-enoyl-sn-glycerol 3-phosphate [cytosol]
   MetaNetX MNXR94745

12. 2-Acyl-sn-glycero-3-phosphatidate (n-C16:1) transporter via facilitated diffusion (periplasm)
   2-hexadec-9-enoyl-sn-glycerol 3-phosphate [periplasm] => 2-hexadec-9-enoyl-sn-glycerol 3-phosphate [cytosol]
   MetaNetX MNXR94747

13. 2-Acyl-sn-glycero-3-phosphoethanolamine (n-C14:1) transporter via facilitated diffusion (periplasm)
   2-Acyl-sn-glycero-3-phosphoethanolamine (n-C14:1) [periplasm] => 2-Acyl-sn-glycero-3-phosphoethanolamine (n-C14:1) [cytosol]
   MetaNetX MNXR94752

14. 2-Acyl-sn-glycero-3-phosphoethanolamine (n-C16:1) transporter via facilitated diffusion (periplasm)
   2-Acyl-sn-glycero-3-phosphoethanolamine (n-C16:1) [periplasm] => 2-Acyl-sn-glycero-3-phosphoethanolamine (n-C16:1) [cytosol]
   MetaNetX MNXR94754

15. 2-Acyl-sn-glycero-3-phosphoglycerol (n-C14:1) transporter via facilitated diffusion (periplasm)
   2-Acyl-sn-glycero-3-phosphoglycerol (n-C14:1) [periplasm] => 2-Acyl-sn-glycero-3-phosphoglycerol (n-C14:1) [cytosol]
   MetaNetX MNXR94766

16. 2-Acyl-sn-glycero-3-phosphoglycerol (n-C16:1) transporter via facilitated diffusion (periplasm)
   2-Acyl-sn-glycero-3-phosphoglycerol (n-C16:1) [periplasm] => 2-Acyl-sn-glycero-3-phosphoglycerol (n-C16:1) [cytosol]
   MetaNetX MNXR94768

17. 2 ketogluconate transporter
   2-Dehydro-D-gluconate [periplasm] + H+ [periplasm] => 2-Dehydro-D-gluconate [cytosol] + H+ [cytosol]
   MetaNetX MNXR94790

18. 3,4DHBZ1t LPAREN pp RPAREN
   3,4-Dihydroxybenzoate [periplasm] + H+ [periplasm] => 3,4-Dihydroxybenzoate [cytosol] + H+ [cytosol]
   Genes: k141_23_5
   MetaNetX MNXR94984

19. P-aminobenzoyl glutamate:H+ symporter
   4-aminobenzoyl-glutamate [periplasm] + H+ [periplasm] => 4-aminobenzoyl-glutamate [cytosol] + H+ [cytosol]
   Genes: k141_149_28

20. 4 Oxopentanoate transport via Na symport
   4 Oxopentanoate [periplasm] + Sodium [periplasm] => 4 Oxopentanoate [cytosol] + Sodium [cytosol]

21. N-Acetyl-D-glucosamine transport via PEP:Pyr PTS  (periplasm)
   N-Acetyl-D-glucosamine [periplasm] + Phosphoenolpyruvate [cytosol] => N-Acetyl-D-glucosamine 6-phosphate [cytosol] + Pyruvate [cytosol]
   Genes: (k141_13_55 and k141_75_31) or (k141_13_54 and k141_13_55 and k141_27_5) or (k141_13_54 and k141_13_55 and k141_75_31) or (k141_13_55 and k141_168_54 and k141_27_5) or (k141_13_54 and k141_13_55 and k141_168_54 and k141_27_5)
   MetaNetX MNXR95253

22. N-acetyl-D-mannosamine transport via PTS  (periplasm)
   N-Acetyl-D-mannosamine [periplasm] + Phosphoenolpyruvate [cytosol] => N-Acetyl-D-mannosamine 6-phosphate [cytosol] + Pyruvate [cytosol]
   Genes: (k141_128_25 and k141_13_55 and k141_68_10 and k141_68_9) or (k141_128_25 and k141_13_54 and k141_13_55 and k141_68_10 and k141_68_9)
   MetaNetX MNXR95275

23. N-acetylmuramate transport via PEP:Pyr PTS (periplasm)
   N-Acetylmuramate [periplasm] + Phosphoenolpyruvate [cytosol] => N-acetylmuramate 6-phosphate [cytosol] + Pyruvate [cytosol]
   Genes: (k141_13_54 and k141_13_55) or (k141_13_54 and k141_13_55 and k141_27_55) or (k141_13_54 and k141_13_55 and k141_168_54 and k141_27_55)
   MetaNetX MNXR95278

24. Adenine transport via proton symport (reversible) (periplasm)
   Adenine [periplasm] + H+ [periplasm] => Adenine [cytosol] + H+ [cytosol]
   Genes: k141_161_11 or k141_178_28
   Rhea 28719, 28720; MetaNetX MNXR95446

25. Adenosine transport in via proton symport (periplasm)
   Adenosine [periplasm] + H+ [periplasm] => Adenosine [cytosol] + H+ [cytosol]
   Genes: k141_200_32
   Rhea 29987, 29988; MetaNetX MNXR95461

26. D-alanyl-D-alanine (DalaDala) transport via ABC system (periplasm)
   D-Alanyl-D-alanine [periplasm] + ATP [cytosol] + H2O [cytosol] => ADP [cytosol] + D-Alanyl-D-alanine [cytosol] + H+ [cytosol] + Phosphate [cytosol]
   Genes: k141_174_3 or (k141_169_35 and k141_174_3) or (k141_169_35 and k141_229_31) or (k141_169_34 and k141_169_35 and k141_169_36) or (k141_169_33 and k141_169_34 and k141_169_35 and k141_229_31) or (k141_169_31 and k141_169_33 and k141_169_34 and k141_169_35 and k141_229_31)
   MetaNetX MNXR95677

27. L-alanine transport via ABC system (periplasm)
   L-Alanine [periplasm] + ATP [cytosol] + H2O [cytosol] => ADP [cytosol] + L-Alanine [cytosol] + H+ [cytosol] + Phosphate [cytosol]
   Genes: k141_193_79 and k141_193_80 and k141_193_81 and k141_193_82
   MetaNetX MNXR95703

28. L-alanine transport in via proton symport (periplasm)
   L-Alanine [periplasm] + H+ [periplasm] => L-Alanine [cytosol] + H+ [cytosol]
   Genes: k141_216_12 or k141_94_19 or k141_98_66
   Rhea 29443, 29444; MetaNetX MNXR95704

29. Arbutin transport via PEP:Pyr PTS (periplasm)
   Arbutin [periplasm] + Phosphoenolpyruvate [cytosol] => Arbutin 6-phosphate [cytosol] + Pyruvate [cytosol]
   Genes: (k141_13_54 and k141_13_55 and k141_168_57) or (k141_13_54 and k141_13_55 and k141_27_14) or (k141_13_54 and k141_13_55 and k141_73_16)
   Rhea 34943, 34944; MetaNetX MNXR95932

30. L-arginine transport via ABC system (periplasm), EC 3.6.3.21
   L-Arginine [periplasm] + ATP [cytosol] + H2O [cytosol] => ADP [cytosol] + L-Arginine [cytosol] + H+ [cytosol] + Phosphate [cytosol]
   Genes: k141_169_25 or k141_94_26 or (k141_13_35 and k141_80_17) or (k141_13_36 and k141_80_16) or (k141_169_23 and k141_169_25) or (k141_94_26 and k141_98_76) or (k141_94_27 and k141_98_74) or (k141_169_23 and k141_169_25 and k141_94_38)
   Rhea 29879, 29880; MetaNetX MNXR95952

31. Arginine/ornithine antiporter (periplasm)
   L-Arginine [periplasm] + Ornithine [cytosol] <=> L-Arginine [cytosol] + Ornithine [periplasm]
   Genes: k141_27_57
   Rhea 34991, 34992; MetaNetX MNXR95946

32. Ornithine transport via ABC system (periplasm), EC 3.6.3.21
   ATP [cytosol] + H2O [cytosol] + Ornithine [periplasm] => ADP [cytosol] + H+ [cytosol] + Ornithine [cytosol] + Phosphate [cytosol]
   Genes: k141_94_26 or (k141_94_26 and k141_98_76) or (k141_94_27 and k141_98_74) or (k141_13_36 and k141_148_15 and k141_169_25 and k141_94_27)
   Rhea 29883, 29884; MetaNetX MNXR102222

33. L lysine transport in via proton symport  periplasm
   L-Arginine [periplasm] + H+ [periplasm] => L-Arginine [cytosol] + H+ [cytosol]
   Genes: k141_181_68

34. L-aspartate transport via ABC system (periplasm), EC 3.6.3.21
   L-Aspartate [periplasm] + ATP [cytosol] + H2O [cytosol] => ADP [cytosol] + L-Aspartate [cytosol] + H+ [cytosol] + Phosphate [cytosol]
   Genes: (k141_13_35 and k141_98_75) or (k141_13_36 and k141_80_16) or (k141_98_73 and k141_98_75) or (k141_98_73 and k141_98_75 and k141_98_76)
   Rhea 29039, 29040; MetaNetX MNXR96103

35. L-aspartate uptake via facillitated diffusion
   L-Aspartate [periplasm] <=> L-Aspartate [cytosol]
   Genes: k141_128_17

36. L-aspartate transport in via proton symport (periplasm)
   L-Aspartate [periplasm] + H+ [periplasm] => L-Aspartate [cytosol] + H+ [cytosol]
   Genes: k141_9_6
   MetaNetX MNXR96106

37. Beta-alanine transport in via proton symport (periplasm)
   Beta-Alanine [periplasm] + H+ [periplasm] => Beta-Alanine [cytosol] + H+ [cytosol]
   Genes: k141_216_12 or k141_94_19
   Rhea 29459, 29460; MetaNetX MNXR96212

38. Bicarbonate transport via ABC system (periplasm)
   ATP [cytosol] + H2O [cytosol] + Bicarbonate [periplasm] => ADP [cytosol] + H+ [cytosol] + Bicarbonate [cytosol] + Phosphate [cytosol]
   Genes: k141_179_136
   MetaNetX MNXR96227

39. Calcium transport via ABC system (periplasm), EC 3.6.3.8
   ATP [cytosol] + Calcium [periplasm] + H2O [cytosol] => ADP [cytosol] + Calcium [cytosol] + H+ [cytosol] + Phosphate [cytosol]
   Genes: k141_179_14 or k141_25_2 or k141_27_39
   Rhea 18105, 18106; MetaNetX MNXR96434

40. Cellobiose transport via PEPPyr PTS
   Cellobiose [extracellular space] + Phosphoenolpyruvate [cytosol] => 6-Phospho-beta-D-glucosyl-(1,4)-D-glucose [cytosol] + Pyruvate [cytosol]
   Genes: (k141_13_54 and k141_13_55) or (k141_114_5 and k141_13_54 and k141_168_14) or (k141_13_54 and k141_13_55 and k141_73_16) or (k141_13_54 and k141_13_55 and k141_98_18) or (k141_114_28 and k141_13_54 and k141_13_55 and k141_98_18) or (k141_114_28 and k141_114_29 and k141_13_54 and k141_13_55 and k141_174_26) or (k141_114_29 and k141_13_54 and k141_13_55 and k141_174_28 and k141_179_9) or (k141_114_29 and k141_13_54 and k141_13_55 and k141_174_28 and k141_98_18)
   MetaNetX MNXR96586

41. L-Cysteinylglycine (Cys-Gly) transport via ABC system (periplasm)
   ATP [cytosol] + Cys Gly [periplasm] + H2O [cytosol] => ADP [cytosol] + Cys Gly [cytosol] + H+ [cytosol] + Phosphate [cytosol]
   Genes: (k141_169_35 and k141_229_31) or (k141_169_34 and k141_169_35 and k141_169_36) or (k141_169_33 and k141_169_34 and k141_169_35 and k141_229_31) or (k141_169_31 and k141_169_33 and k141_169_34 and k141_169_35 and k141_229_31)
   MetaNetX MNXR96656

42. Chitobiose transport via PEP:Pyr PTS (periplasm)
   N,N'-diacetylchitobiose [periplasm] + Phosphoenolpyruvate [cytosol] => Diacetylchitobiose-6-phosphate [cytosol] + Pyruvate [cytosol]
   Genes: k141_13_54 or (k141_114_28 and k141_114_29 and k141_13_54 and k141_13_55 and k141_174_26)
   MetaNetX MNXR138170

43. Citrate transport via sodium symport periplasm
   Citrate [periplasm] + 2 Sodium [periplasm] => Citrate [cytosol] + 2 Sodium [cytosol]
   Genes: k141_205_12
   MetaNetX MNXR96749

44. Citrate proton symport periplasm
   Citrate [periplasm] + H+ [periplasm] => Citrate [cytosol] + H+ [cytosol]
   Genes: k141_73_36
   Rhea 32123, 32124; MetaNetX MNXR96746

45. Chloramphenicol transport via diffusion  periplasm to cytosol
   Chloramphenicol [periplasm] => Chloramphenicol [cytosol]

46. CO2 transporter via diffusion (periplasm)
   CO2 [periplasm] <=> CO2 [cytosol]
   Genes: none (spontaneous)
   MetaNetX MNXR96810

47. L-carnitine transport via ABC system (periplasm)
   ATP [cytosol] + L-Carnitine [periplasm] + H2O [cytosol] => ADP [cytosol] + L-Carnitine [cytosol] + H+ [cytosol] + Phosphate [cytosol]
   Genes: (k141_213_11 and k141_213_12) or (k141_90_3 and k141_90_4)
   Rhea 38719, 38720; MetaNetX MNXR96905

48. L-carnitine outward transport (H+ antiport)
   L-Carnitine [periplasm] + H+ [periplasm] => L-Carnitine [cytosol] + H+ [cytosol]
   Genes: k141_27_8
   MetaNetX MNXR96907

49. Crotonobetaine transport via ABC system (periplasm)
   ATP [cytosol] + Crotonobetaine [periplasm] + H2O [cytosol] => ADP [cytosol] + Crotonobetaine [cytosol] + H+ [cytosol] + Phosphate [cytosol]
   Genes: k141_213_11 and k141_213_12
   MetaNetX MNXR96938

50. Cronobetaine outward transport (H+ antiport)
   Crotonobetaine [periplasm] + H+ [periplasm] <=> Crotonobetaine [cytosol] + H+ [cytosol]
   Genes: k141_27_8
   MetaNetX MNXR96939

51. Copper transport via ABC system (periplasm), EC 3.6.3.4
   ATP [cytosol] + Copper [periplasm] + H2O [cytosol] => ADP [cytosol] + Copper [cytosol] + H+ [cytosol] + Phosphate [cytosol]
   Genes: k141_14_20 or (k141_86_17 and k141_86_18)
   Rhea 10376, 10377; MetaNetX MNXR96952

52. Cytidine transport in via proton symport (periplasm)
   Cytidine [periplasm] + H+ [periplasm] => Cytidine [cytosol] + H+ [cytosol]
   Genes: k141_200_32
   Rhea 29983, 29984; MetaNetX MNXR97044

53. Deoxyadenosine transport in via proton symport (periplasm)
   Deoxyadenosine [periplasm] + H+ [periplasm] => Deoxyadenosine [cytosol] + H+ [cytosol]
   Genes: k141_200_32
   Rhea 29979, 29980; MetaNetX MNXR97080

54. D-alanine transport via ABC peptide transporter
   D-Alanine [periplasm] + ATP [cytosol] + H2O [cytosol] => ADP [cytosol] + D-Alanine [cytosol] + H+ [cytosol] + Phosphate [cytosol]
   Genes: k141_193_79 and k141_193_80 and k141_193_82 and k141_193_83

55. D-alanine transport in via proton symport (periplasm)
   D-Alanine [periplasm] + H+ [periplasm] => D-Alanine [cytosol] + H+ [cytosol]
   Genes: k141_216_12 or k141_94_19
   Rhea 28903, 28904; MetaNetX MNXR97135

56. Deoxycytidine transport in via proton symport (periplasm)
   Deoxycytidine [periplasm] + H+ [periplasm] => Deoxycytidine [cytosol] + H+ [cytosol]
   Genes: k141_200_32
   Rhea 29975, 29976; MetaNetX MNXR97209

57. D-serine transport in via proton symport (periplasm)
   H+ [periplasm] + D-Serine [periplasm] => H+ [cytosol] + D-Serine [cytosol]
   Genes: k141_216_12 or k141_94_19
   MetaNetX MNXR97798

58. Deoxyuridine transport in via proton symport (periplasm)
   Deoxyuridine [periplasm] + H+ [periplasm] => Deoxyuridine [cytosol] + H+ [cytosol]
   Genes: k141_200_32
   Rhea 29967, 29968; MetaNetX MNXR97820

59. Ethanolamine transport in via proton symport
   Ethanolamine [periplasm] + H+ [periplasm] => Ethanolamine [cytosol] + H+ [cytosol]
   Genes: k141_181_68
   MetaNetX MNXR97975

60. Fatty-acid--CoA ligase (butanoate transport via vectoral Co-A coupling)
   ATP [cytosol] + Butyrate (n-C4:0) [periplasm] + CoA [cytosol] + H+ [periplasm] => AMP [cytosol] + Butanoyl-CoA [cytosol] + H+ [cytosol] + Diphosphate [cytosol]
   Genes: k141_128_5
   MetaNetX MNXR99201

61. Fatty-acid--CoA ligase (isovalerate transport via vectoral Co-A coupling)
   3-Methylbutanoic acid [periplasm] + ATP [cytosol] + CoA [cytosol] + H+ [periplasm] => AMP [cytosol] + H+ [cytosol] + Isovaleryl-CoA [cytosol] + Diphosphate [cytosol]
   Genes: k141_128_5
   MetaNetX MNXR99202

62. Formaldehyde transport via diffusion (periplasm)
   Formaldehyde [periplasm] <=> Formaldehyde [cytosol]
   Genes: none (spontaneous)
   MetaNetX MNXR99238

63. Iron (II) transport via ABC system (GTP) (periplasm)
   Fe2+ [periplasm] + GTP [cytosol] + H2O [cytosol] => Fe2+ [cytosol] + GDP [cytosol] + H+ [cytosol] + Phosphate [cytosol]
   Genes: k141_213_15
   MetaNetX MNXR99502

64. Iron (III) transport via ABC system (GTP) (periplasm)
   Iron (Fe3+) [periplasm] + GTP [cytosol] + H2O [cytosol] => Iron (Fe3+) [cytosol] + GDP [cytosol] + H+ [cytosol] + Phosphate [cytosol]
   Genes: k141_213_15
   MetaNetX MNXR99513

65. Enterochelin transport2 via ABC system periplasm
   ATP [cytosol] + Enterochelin [cytosol] + H2O [cytosol] => ADP [cytosol] + Enterochelin [periplasm] + H+ [cytosol] + Phosphate [cytosol]
   Genes: k141_168_47
   MetaNetX MNXR99542

66. Fructose transport via PEP:Pyr PTS (f6p generating) (periplasm)
   D-Fructose [periplasm] + Phosphoenolpyruvate [cytosol] => D-Fructose 6-phosphate [cytosol] + Pyruvate [cytosol]
   Genes: (k141_128_25 and k141_13_55 and k141_68_10 and k141_68_9) or (k141_128_25 and k141_13_54 and k141_13_55 and k141_68_10 and k141_68_9)
   MetaNetX MNXR99662

67. D-fructose transport via PEP:Pyr PTS (periplasm)
   D-Fructose [periplasm] + Phosphoenolpyruvate [cytosol] => D-Fructose 1-phosphate [cytosol] + Pyruvate [cytosol]
   Genes: (k141_13_54 and k141_92_15) or (k141_13_55 and k141_92_15) or (k141_13_54 and k141_13_55 and k141_92_15)
   MetaNetX MNXR99661

68. Fumarate transport via diffusion in (periplasm)
   Fumarate [periplasm] <=> Fumarate [cytosol]
   Genes: k141_128_17

69. Sn-glycerol-3-phosphocholine transport via ABC system (periplasm)
   ATP [cytosol] + Sn-Glycero-3-phosphocholine [periplasm] + H2O [cytosol] => ADP [cytosol] + Sn-Glycero-3-phosphocholine [cytosol] + H+ [cytosol] + Phosphate [cytosol]
   Genes: (k141_179_129 and k141_97_1) or (k141_179_128 and k141_179_129 and k141_97_1)
   MetaNetX MNXR99873

70. Sn-glycerol-3-phosphoethanolamine transport via ABC system (periplasm)
   ATP [cytosol] + Sn-Glycero-3-phosphoethanolamine [periplasm] + H2O [cytosol] => ADP [cytosol] + Sn-Glycero-3-phosphoethanolamine [cytosol] + H+ [cytosol] + Phosphate [cytosol]
   Genes: (k141_179_129 and k141_97_1) or (k141_179_128 and k141_179_129 and k141_97_1)
   MetaNetX MNXR99883

71. Sn-glycerol-3-phosphoglycerol transport via ABC system (periplasm)
   ATP [cytosol] + Glycerophosphoglycerol [periplasm] + H2O [cytosol] => ADP [cytosol] + Glycerophosphoglycerol [cytosol] + H+ [cytosol] + Phosphate [cytosol]
   Genes: (k141_179_129 and k141_97_1) or (k141_179_128 and k141_179_129 and k141_97_1)
   MetaNetX MNXR99885

72. Sn-glycerol-3-phosphoethanolamine transport via ABC system (periplasm)
   ATP [cytosol] + Sn-Glycero-3-phospho-1-inositol [periplasm] + H2O [cytosol] => ADP [cytosol] + Sn-Glycero-3-phospho-1-inositol [cytosol] + H+ [cytosol] + Phosphate [cytosol]
   Genes: (k141_179_129 and k141_97_1) or (k141_179_128 and k141_179_129 and k141_97_1)
   MetaNetX MNXR99887

73. Sn-glycerol-3-phosphoserine transport via ABC system (periplasm)
   ATP [cytosol] + Glycerophosphoserine [periplasm] + H2O [cytosol] => ADP [cytosol] + Glycerophosphoserine [cytosol] + H+ [cytosol] + Phosphate [cytosol]
   Genes: (k141_179_129 and k141_97_1) or (k141_179_128 and k141_179_129 and k141_97_1)
   MetaNetX MNXR99892

74. D-galactonate transport via proton symport (periplasm)
   D-Galactonate [periplasm] + H+ [periplasm] => D-Galactonate [cytosol] + H+ [cytosol]
   Genes: k141_200_12
   Rhea 29835, 29836; MetaNetX MNXR99960

75. D-galactarte transport via proton symport, reversible (periplasm)
   D-Galactarate [periplasm] + H+ [periplasm] => D-Galactarate [cytosol] + H+ [cytosol]
   Genes: k141_200_12
   MetaNetX MNXR99962

76. D-galactose transport via ABC system (periplasm), EC 3.6.3.17
   ATP [cytosol] + D-Galactose [periplasm] + H2O [cytosol] => ADP [cytosol] + D-Galactose [cytosol] + H+ [cytosol] + Phosphate [cytosol]
   Genes: k141_220_19
   MetaNetX MNXR100023

77. D-glucosamine transport via PEP:Pyr PTS (periplasm)
   D-Glucosamine [periplasm] + Phosphoenolpyruvate [cytosol] => D-Glucosamine 6-phosphate [cytosol] + Pyruvate [cytosol]
   Genes: (k141_128_25 and k141_13_55 and k141_68_10 and k141_68_9) or (k141_128_25 and k141_13_54 and k141_13_55 and k141_68_10 and k141_68_9)
   MetaNetX MNXR100034

78. D-glucarate transport via proton symport, reversible (periplasm)
   D-Glucarate [periplasm] + H+ [periplasm] => D-Glucarate [cytosol] + H+ [cytosol]
   Genes: k141_200_12
   MetaNetX MNXR100221

79. D-glucuronate transport via proton symport, reversible (periplasm)
   D-Glucuronate [periplasm] + H+ [periplasm] => D-Glucuronate [cytosol] + H+ [cytosol]
   Genes: k141_200_12
   Rhea 28955, 28956; MetaNetX MNXR100234

80. D-glucose transport via ABC system (periplasm), EC 3.6.3.17
   ATP [cytosol] + D-Glucose [periplasm] + H2O [cytosol] => ADP [cytosol] + D-Glucose [cytosol] + H+ [cytosol] + Phosphate [cytosol]
   Genes: k141_220_19 or (k141_179_129 and k141_97_1)
   MetaNetX MNXR100236

81. D-glucose transport via PEP:Pyr PTS (periplasm)
   D-Glucose [periplasm] + Phosphoenolpyruvate [cytosol] => D-Glucose 6-phosphate [cytosol] + Pyruvate [cytosol]
   Genes: (k141_13_54 and k141_13_55) or (k141_13_55 and k141_168_54) or (k141_13_54 and k141_13_55 and k141_181_13) or (k141_13_54 and k141_13_55 and k141_27_5) or (k141_13_55 and k141_168_54 and k141_27_5) or (k141_128_25 and k141_13_55 and k141_68_10 and k141_68_9) or (k141_13_54 and k141_13_55 and k141_168_54 and k141_181_13) or (k141_13_54 and k141_13_55 and k141_168_54 and k141_27_5) or (k141_128_25 and k141_13_54 and k141_13_55 and k141_68_10 and k141_68_9)
   MetaNetX MNXR100237

82. L-glutamine transport via ABC system (periplasm), EC 3.6.3.21
   ATP [cytosol] + L-Glutamine [periplasm] + H2O [cytosol] => ADP [cytosol] + L-Glutamine [cytosol] + H+ [cytosol] + Phosphate [cytosol]
   Genes: (k141_13_35 and k141_80_17) or (k141_13_35 and k141_80_17 and k141_94_27) or (k141_148_15 and k141_80_17 and k141_94_27) or (k141_148_15 and k141_94_27 and k141_98_74)
   Rhea 29895, 29896; MetaNetX MNXR100258

83. L-glutamate transport via ABC system (periplasm), EC 3.6.3.21
   ATP [cytosol] + L-Glutamate [periplasm] + H2O [cytosol] => ADP [cytosol] + L-Glutamate [cytosol] + H+ [cytosol] + Phosphate [cytosol]
   Genes: (k141_13_35 and k141_98_75) or (k141_13_36 and k141_80_16) or (k141_98_73 and k141_98_75) or (k141_98_73 and k141_98_75 and k141_98_76)
   Rhea 29035, 29036; MetaNetX MNXR100299

84. L-glutamate transport via proton symport, reversible (periplasm)
   L-Glutamate [periplasm] + H+ [periplasm] => L-Glutamate [cytosol] + H+ [cytosol]
   Genes: k141_98_74 or k141_9_6
   MetaNetX MNXR100300

85. Na+/glutamate symport (periplasm)
   L-Glutamate [periplasm] + Sodium [periplasm] => L-Glutamate [cytosol] + Sodium [cytosol]
   Genes: k141_98_74
   Rhea 29031, 29032; MetaNetX MNXR100285

86. Glyceraldehyde facilitated diffusion (periplasm)
   D-Glyceraldehyde [periplasm] <=> D-Glyceraldehyde [cytosol]
   Genes: k141_116_4
   MetaNetX MNXR100311

87. Sn-Glycerol 2-phosphate transport via ABC system (periplasm)
   ATP [cytosol] + Glycerol 2-phosphate [periplasm] + H2O [cytosol] => ADP [cytosol] + Glycerol 2-phosphate [cytosol] + H+ [cytosol] + Phosphate [cytosol]
   Genes: k141_179_129 and k141_97_1
   Rhea 34759, 34760; MetaNetX MNXR100318

88. Sn-Glycerol 3-phosphate transport via ABC system (periplasm), EC 3.6.3.20
   ATP [cytosol] + Glycerol 3-phosphate [periplasm] + H2O [cytosol] => ADP [cytosol] + Glycerol 3-phosphate [cytosol] + H+ [cytosol] + Phosphate [cytosol]
   Genes: (k141_179_129 and k141_97_1) or (k141_179_128 and k141_179_129 and k141_97_1)
   Rhea 21668, 21669; MetaNetX MNXR100320

89. D-glycerate transport via proton symport, reversible (periplasm)
   (R)-Glycerate [periplasm] + H+ [periplasm] => (R)-Glycerate [cytosol] + H+ [cytosol]
   Genes: k141_200_12
   MetaNetX MNXR100322

90. Glycerol transport via channel (periplasm)
   Glycerol [cytosol] <=> Glycerol [periplasm]
   Genes: k141_116_4 (can also be spontaneous)
   Rhea 29675, 29676; MetaNetX MNXR100343

91. Guanine transport in via proton symport (periplasm)
   Guanine [periplasm] + H+ [periplasm] => Guanine [cytosol] + H+ [cytosol]
   Genes: k141_161_11 or k141_178_28
   MetaNetX MNXR100466

92. Guanine transport via diffusion (periplasm)
   Guanine [periplasm] <=> Guanine [cytosol]
   Genes: k141_161_11 or k141_178_28
   MetaNetX MNXR100465

93. Bicarbonate transport (Na/HCO3 cotransport periplasme)
   Bicarbonate [periplasm] + Sodium [periplasm] => Bicarbonate [cytosol] + Sodium [cytosol]
   Genes: k141_128_17
   MetaNetX MNXR100485

94. H2O transport via diffusion (periplasm)
   H2O [periplasm] <=> H2O [cytosol]
   Genes: k141_213_6 (can also be spontaneous)
   Rhea 29667, 29668; MetaNetX MNXR98641

95. Mercury  Hg2  transport via diffusion  periplasm to cytoplasm
   Mercury charged 2 [periplasm] => Mercury charged 2 [cytosol]

96. L-histidine transport via ABC system (periplasm), EC 3.6.3.21
   ATP [cytosol] + H2O [cytosol] + L-Histidine [periplasm] => ADP [cytosol] + H+ [cytosol] + L-Histidine [cytosol] + Phosphate [cytosol]
   Genes: k141_94_26 or (k141_13_36 and k141_80_16) or (k141_94_26 and k141_98_76) or (k141_193_79 and k141_193_80 and k141_193_81 and k141_193_82)
   Rhea 29891, 29892; MetaNetX MNXR100644

97. L-histidine reversible transport via proton symport (periplasm)
   H+ [periplasm] + L-Histidine [periplasm] => H+ [cytosol] + L-Histidine [cytosol]
   Genes: k141_216_12 or k141_94_19
   Rhea 37047, 37048; MetaNetX MNXR100645

98. Hypoxanthine transport in via proton symport (periplasm)
   H+ [periplasm] + Hypoxanthine [periplasm] => H+ [cytosol] + Hypoxanthine [cytosol]
   Genes: k141_161_11
   MetaNetX MNXR100748

99. Hypoxanthine transport (periplasm)
   Hypoxanthine [periplasm] <=> Hypoxanthine [cytosol]
   Genes: k141_161_11
   MetaNetX MNXR100749

100. Isocitrate transport in via proton symport
   H+ [periplasm] + Isocitrate [periplasm] => H+ [cytosol] + Isocitrate [cytosol]
   Genes: k141_73_36
   MetaNetX MNXR100787

101. Inosine transport in via proton symport (periplasm)
   H+ [periplasm] + Inosine [periplasm] => H+ [cytosol] + Inosine [cytosol]
   Genes: k141_200_32
   Rhea 29963, 29964; MetaNetX MNXR100850

102. L-alanyl-L-glutamate transport in via proton symport (periplasm)
   L-alanine-L-glutamate [periplasm] + H+ [periplasm] => L-alanine-L-glutamate [cytosol] + H+ [cytosol]
   Genes: k141_98_66
   Rhea 35131, 35132; MetaNetX MNXR101006

103. Lactose transport via proton aniport (periplasm)
   H+ [periplasm] + Lactose [cytosol] => H+ [cytosol] + Lactose [periplasm]
   Genes: k141_216_21 or k141_27_9
   Rhea 28863, 28864; MetaNetX MNXR101026

104. L-lysine transport via ABC system (periplasm), EC 3.6.3.21
   ATP [cytosol] + H2O [cytosol] + L-Lysine [periplasm] => ADP [cytosol] + H+ [cytosol] + L-Lysine [cytosol] + Phosphate [cytosol]
   Genes: k141_94_26 or (k141_13_35 and k141_80_17) or (k141_13_36 and k141_80_16) or (k141_94_26 and k141_98_76) or (k141_94_27 and k141_98_74) or (k141_13_36 and k141_148_15 and k141_169_25 and k141_94_27)
   Rhea 29887, 29888; MetaNetX MNXR101265

Subsystem: Transport, Inner Membrane